One subsystem of AGORA2 Serratia rubidaea NBRC 103169, a genome-scale metabolic model of Serratia rubidaea NBRC 103169, version 2.01: 5 reactions and 9 genes.

1. 2,3-dihydroxybenzoate adenylate synthase, EC 2.7.7.58
   2,3-Dihydroxybenzoate + ATP + H+ => (2,3-Dihydroxybenzoyl)adenylate + Diphosphate  (cytosol)
   Genes: SR2_RS22160

2. Malonate decarboxylase, EC 4.1.1.89
   Malonate + H+ => Acetate + CO2  (cytosol)
   Genes: unknown gene and SR2_RS17765 and SR2_RS17780 and unknown genes and SR2_RS17760 and SR2_RS17770

3. NADPH protein-disulfide oxidoreductase
   NADP+ + Protein dithiol <=> H+ + NADPH + Protein disulfide  (cytosol)
   Genes: SR2_RS11725

4. Tricarballylate oxidase
   Ubiquinone-8 + Tricarballylate => cis-Aconitate + Ubiquinol-8  (cytosol)
   Genes: SR2_RS02425 and SR2_RS02430

5. Peptide-methionine thioredoxin-disulfide S-oxidoreductase
   H2O + Peptide-L-methionine + Oxidized thioredoxin <=> Peptide-L-methionine (R)-S-oxide + Reduced thioredoxin  (cytosol)
   Genes: SR2_RS01515

Subsystem: Others